Inositol phosphate metabolism in Enterococcus faecalis DENG1
Subsystem of 1287066.3 (emmamglass/PATHGENN), a genome-scale metabolic model of Enterococcus faecalis DENG1. It holds 8 reactions and 10 genes.
The model file names no subsystems; reactions are grouped by the subsystem or pathway that their identifiers have in BiGG, VMH, KEGG or MetaCyc, so a group may be only a fragment of its pathway.
Gene identifiers with a prefix, such as eat:EAT1b_2794, appear to be sequence matches in KEGG and can belong to other species.

reaction | equation | compartment | EC | gene rule | PMID
rxn30897_c: 1D-myo-Inositol 1-phosphate phosphohydrolase | Inositol 1-phosphate + H2O => L-Inositol + Phosphate | cytosol | 3.1.3.25 | eat:EAT1b_2794 or efa:EF2461 | -
rxn28169_c: 1D-myo-Inositol 4-phosphate phosphohydrolase | Inositol 4-phosphate + H2O => Phosphate + L-Inositol | cytosol | 3.1.3.25 | eat:EAT1b_2794 or efa:EF2461 | -
rxn16798_c: D-Chiro-Inositol:Nad+ Oxidoreductase | (+)-chiro-inositol + NAD <=> (2R,3R,4S,5S,6R)-2,3,4,5,6-pentahydroxycyclohexanone + NADH + H+ | cytosol | 1.1.1.18, 1.1.1.369 | efn:DENG_02296 or efn:DENG_02297 | -
rxn12146_c: 5-Deoxy-Glucuranate Isomerase | 5-Deoxy glucuronic acid <=> DKH | cytosol | 5.3.1.- | efi:OG1RF_11786 | -
rxn16801_c: scyllo-inositol:NADP+ oxidoreductase | scyllo-Inositol + NADP <=> NADPH + H+ + 2-Inosose | cytosol | 1.1.1.-, 1.1.1.371 | dai:Desaci_1148 or liv:LIV_1702 | -
rxn02007_c: 2,4,6/3,5-Pentahydroxycyclohexanone hydro-lyase | 2-Inosose => DKDI + H2O | cytosol | 4.2.1.44 | efn:DENG_02295 | -
rxn12147_c: 3D-(3,5/4)-Trihydroxycyclohexane-1,2-Dione Acylhydrolase (Decyclizing) | H+ + 5-Deoxy glucuronic acid => DKDI + H2O | cytosol | 3.7.1.-, 3.7.1.22 | efn:DENG_02300 | -
rxn03023_c: ATP:5-dehydro-2-deoxy-D-gluconate 6-phosphotransferase | 5-Dehydro-2-deoxy-D-gluconate + ATP <=> DKHP + ADP + H+ | cytosol | 2.7.1.92 | efn:DENG_02301 | -

Genes: eat:EAT1b_2794, efa:EF2461, efn:DENG_02296, efn:DENG_02297, efi:OG1RF_11786, dai:Desaci_1148, liv:LIV_1702, efn:DENG_02300, efn:DENG_02295, efn:DENG_02301